One subsystem of Vibrio-natriegens-CCUG16371-LB (27410/27410-2020-group-project-group-7_vibrio-natriegens), a genome-scale metabolic model of Vibrio natriegens: 141 reactions and 127 genes.
The model file names no subsystems; reactions are grouped by the subsystem or pathway that their identifiers have in BiGG, VMH, KEGG or MetaCyc, so a group may be only a fragment of its pathway.

1. 3-hydroxycinnamate hydroxylase, EC 1.14.13.127
   3-hydroxycinnamic acid + H+ + NADH + O2 -> 2,3-dihydroxicinnamic acid + H2O + NAD+  (cytosol)
   Genes: WP_065302548.1

2. 2,3-dihydroxycinnamate 1,2-dioxygenase, EC 1.13.11.16
   2,3-dihydroxicinnamic acid + O2 -> H+ + 2-hydroxy-6-ketononatrienedioate  (cytosol)
   Genes: WP_065302547.1

3. 2-hydroxy-6-ketononotrienedioate hydrolase, EC 3.7.1.14
   H2O + 2-hydroxy-6-ketononatrienedioate -> Fumarate + H+ + 2-Oxopent-4-enoate  (cytosol)
   Genes: WP_065302546.1

4. 2-oxopent-4-enoate hydratase, EC 4.2.1.80
   H2O + 2-Oxopent-4-enoate -> 4-Hydroxy-2-oxopentanoate  (cytosol)
   Genes: WP_065302545.1

5. 4-hydroxy-2-oxopentanoate aldolase, EC 4.1.3.39
   4-Hydroxy-2-oxopentanoate -> Acetaldehyde + Pyruvate  (cytosol)
   Genes: WP_065302544.1

6. Aldehyde dehydrogenase (acetaldehyde, NAD), EC 1.2.1.5
   Acetaldehyde + H2O + NAD+ -> Acetate + 2 H+ + NADH  (cytosol)
   Genes: WP_014231945.1 or WP_065302408.1 or WP_065303701.1 or WP_065303942.1

7. Aldehyde dehydrogenase (acetaldehyde, NADP), EC 1.2.1.5
   Acetaldehyde + H2O + NADP+ -> Acetate + 2 H+ + NADPH  (cytosol)
   Genes: WP_014231945.1

8. Methylisocitrate lyase, EC 4.1.3.30
   Methylisocitrate <-> Pyruvate + Succinate  (cytosol)
   Genes: WP_014231937.1

9. 3-oxoacid CoA-transferase (Succinyl-CoA: 3-methylbutanoate)
   Succinyl-CoA + 3-Methylbutanoic acid <-> Succinate + Isovaleryl-CoA  (cytosol)

10. 4-methyl-2-oxopentaoate dehydrogenase (ferredoxin)
   4-Methyl-2-oxopentanoate + CoA + Ferredoxin (oxidized form 4:2) <-> CO2 + H+ + Isovaleryl-CoA + Ferredoxin (reduced form 4:2)  (cytosol)

11. 3-(3-hydroxy-phenyl)propionate hydroxylase, EC 1.14.13.127
   3-(3-hydroxy-phenyl)propionate + H+ + NADH + O2 -> 3-(2,3-Dihydroxyphenyl)propanoate + H2O + NAD+  (cytosol)
   Genes: WP_065302548.1

12. 2,3-dihydroxypheylpropionate 1,2-dioxygenase, EC 1.13.11.16
   3-(2,3-Dihydroxyphenyl)propanoate + O2 -> H+ + 2-Hydroxy-6-oxonona-2,4-diene-1,9-dioate  (cytosol)
   Genes: WP_065302547.1

13. 2-hydroxy-6-ketonona-2,4-dienedioic acid hydrolase, EC 3.7.1.14
   H2O + 2-Hydroxy-6-oxonona-2,4-diene-1,9-dioate -> H+ + 2-Oxopent-4-enoate + Succinate  (cytosol)
   Genes: WP_065302546.1

14. Arabinose-5-phosphate isomerase, EC 5.3.1.13
   D-Ribulose 5-phosphate <-> D-Arabinose 5-phosphate  (cytosol)
   Genes: WP_014233075.1

15. Alpha-amylase
   1,4-alpha-D-glucan -> Maltohexaose  (cytosol)

16. Amylomaltase (maltohexaose), EC 2.4.1.25
   Maltose + Maltohexaose -> D-Glucose + Maltoheptaose  (cytosol)
   Genes: WP_020333474.1

17. Maltodextrin glucosidase (maltoheptaose), EC 3.2.1.20
   H2O + Maltoheptaose -> D-Glucose + Maltohexaose  (cytosol)
   Genes: WP_065302648.1

18. Maltodextrin glucosidase (maltohexaose), EC 3.2.1.20
   H2O + Maltohexaose -> D-Glucose + Maltopentaose  (cytosol)
   Genes: WP_065302648.1

19. Amylomaltase (maltopentaose), EC 2.4.1.25
   Maltose + Maltopentaose -> D-Glucose + Maltohexaose  (cytosol)
   Genes: WP_020333474.1

20. Maltodextrin phosphorylase (maltohexaose), EC 2.4.1.1
   Maltohexaose + Phosphate <-> D-Glucose 1-phosphate + Maltopentaose  (cytosol)
   Genes: WP_065300531.1

21. Maltodextrin phosphorylase (maltopentaose), EC 2.4.1.1
   Maltopentaose + Phosphate <-> D-Glucose 1-phosphate + Maltotetraose  (cytosol)
   Genes: WP_065300531.1

22. Maltodextrin phosphorylase (maltoheptaose), EC 2.4.1.1
   Maltoheptaose + Phosphate <-> D-Glucose 1-phosphate + Maltohexaose  (cytosol)
   Genes: WP_065300531.1

23. Phosphoglucomutase, EC 5.4.2.5
   D-Glucose 1-phosphate <-> D-Glucose 6-phosphate  (cytosol)
   Genes: WP_065299258.1 or WP_065302851.1 or WP_065303359.1 or WP_065303786.1

24. UDPglucose--hexose-1-phosphate uridylyltransferase, EC 2.7.7.12
   Alpha-D-Galactose 1-phosphate + UDPglucose <-> D-Glucose 1-phosphate + UDPgalactose  (cytosol)
   Genes: WP_065303796.1

25. UDPglucose 4-epimerase, EC 5.1.3.2
   UDPglucose <-> UDPgalactose  (cytosol)
   Genes: WP_065302585.1 or WP_065303608.1 or WP_065303797.1

26. Amylomaltase (maltotetraose), EC 2.4.1.25
   Maltose + Maltotetraose -> D-Glucose + Maltopentaose  (cytosol)
   Genes: WP_020333474.1

27. Maltodextrin glucosidase (maltopentaose), EC 3.2.1.74
   H2O + Maltopentaose -> D-Glucose + Maltotetraose  (cytosol)
   Genes: WP_065302648.1

28. Maltodextrin glucosidase (maltotetraose)
   H2O + Maltotetraose -> D-Glucose + Maltotriose  (cytosol)
   Genes: WP_065302648.1

29. Amylomaltase (maltotriose), EC 2.4.1.25
   Maltose + Maltotriose -> D-Glucose + Maltotetraose  (cytosol)
   Genes: WP_020333474.1

30. Maltodextrin glucosidase (maltotriose), EC 3.2.1.20
   H2O + Maltotriose -> D-Glucose + Maltose  (cytosol)
   Genes: WP_065302648.1

31. Maltose trehalose isomerase, EC 5.4.99.16
   Trehalose <-> Maltose  (cytosol)
   Genes: WP_065303120.1

32. Alpha-amylase (periplasm)
   1,4-alpha-D-glucan -> Maltohexaose  (periplasm)
   Genes: WP_065301789.1

33. Arbutin 6-phosphate glucohydrolase, EC 3.2.1.86
   Arbutin 6-phosphate + H2O -> D-Glucose 6-phosphate + Hydroquinone  (cytosol)
   Genes: WP_065303314.1 or WP_065303315.1

34. N-acetylmuramate 6-phosphate hydrolase, EC 4.2.1.126
   N-acetylmuramate 6-phosphate + H2O -> N-Acetyl-D-glucosamine 6-phosphate + D-Lactate  (cytosol)
   Genes: WP_065301977.1

35. N-acetylglucosamine-6-phosphate deacetylase, EC 3.5.1.25
   N-Acetyl-D-glucosamine 6-phosphate + H2O -> Acetate + D-Glucosamine 6-phosphate  (cytosol)
   Genes: WP_014231134.1

36. Glucosamine-6-phosphate deaminase, EC 3.5.99.6
   D-Glucosamine 6-phosphate + H2O -> D-Fructose 6-phosphate + Ammonium  (cytosol)
   Genes: WP_014233442.1

37. D-fructose 6-phosphate phosphatase
   D-Fructose 6-phosphate + H2O -> D-Fructose + Phosphate  (cytosol)
   Genes: WP_065303197.1

38. Hexokinase (D-fructose:ATP), EC 2.7.1.4
   ATP + D-Fructose -> ADP + D-Fructose 6-phosphate + H+  (cytosol)
   Genes: WP_065302250.1

39. Mannitol-1-phosphate 5-dehydrogenase, EC 1.1.1.17
   D-Mannitol 1-phosphate + NAD+ <-> D-Fructose 6-phosphate + H+ + NADH  (cytosol)
   Genes: WP_065301919.1

40. Sorbitol-6-phosphate dehydrogenase, EC 1.1.1.140
   NAD+ + D-Sorbitol 6-phosphate <-> D-Fructose 6-phosphate + H+ + NADH  (cytosol)

41. N-acetylmannosamine 6-phosphate epimerase, EC 5.1.3.9
   N-Acetyl-D-mannosamine 6-phosphate <-> N-Acetyl-D-glucosamine 6-phosphate  (cytosol)

42. N-Acetylneuraminate lyase, EC 4.1.3.3
   N-Acetylneuraminate -> N-Acetyl-D-mannosamine + Pyruvate  (cytosol)

43. N-acetyl-D-mannosamine kinase, EC 2.7.1.60
   N-Acetyl-D-mannosamine + ATP -> N-Acetyl-D-mannosamine 6-phosphate + ADP + H+  (cytosol)

44. Alcohol dehydrogenase (glycerol), EC 1.1.1.72
   D-Glyceraldehyde + H+ + NADH <-> Glycerol + NAD+  (cytosol)
   Genes: WP_020335086.1 or WP_065303713.1 or WP_065303879.1

45. Glycerol kinase, EC 2.7.1.30
   ATP + Glycerol -> ADP + Glycerol 3-phosphate + H+  (cytosol)
   Genes: WP_014232826.1

46. Glycerol-3-phosphate dehydrogenase (NADP), EC 1.1.1.94
   Glycerol 3-phosphate + NADP+ <-> Dihydroxyacetone phosphate + H+ + NADPH  (cytosol)
   Genes: WP_065302966.1

47. Alkaline phosphatase, EC 3.1.3.2
   Dihydroxyacetone phosphate + H2O -> Dihydroxyacetone + Phosphate  (cytosol)
   Genes: WP_065302711.1

48. Dihydroxyacetone phosphotransferase, EC 2.7.1.121
   Dihydroxyacetone + Phosphoenolpyruvate -> Dihydroxyacetone phosphate + Pyruvate  (cytosol)
   Genes: WP_005382043.1 and WP_065302075.1

49. L-fuculose 1-phosphate aldolase, EC 4.1.2.17
   L-Fuculose 1-phosphate <-> Dihydroxyacetone phosphate + L-Lactaldehyde  (cytosol)
   Genes: WP_014233919.1 or WP_065303199.1 or WP_065303714.1

50. Rhamnulose-1-phosphate aldolase, EC 4.1.2.19
   L-Rhamnulose 1-phosphate <-> Dihydroxyacetone phosphate + L-Lactaldehyde  (cytosol)
   Genes: WP_014230965.1

51. Tagatose-bisphosphate aldolase, EC 4.1.2.40
   D-Tagatose 1,6-biphosphate <-> Dihydroxyacetone phosphate + Glyceraldehyde 3-phosphate  (cytosol)

52. Lactaldehyde dehydrogenase, EC 1.2.1.22
   H2O + L-Lactaldehyde + NAD+ -> 2 H+ + L-Lactate + NADH  (cytosol)
   Genes: WP_014231945.1 or WP_014232554.1 or WP_065302408.1 or WP_065303942.1

53. Lacaldehyde reductase (S-propane-1,2-diol forming), EC 1.1.1.77
   H+ + L-Lactaldehyde + NADH <-> (S)-Propane-1,2-diol + NAD+  (cytosol)
   Genes: WP_065302377.1 or WP_065303826.1

54. Glycerol-3-phosphatase, EC 3.1.3.21
   Glycerol 3-phosphate + H2O -> Glycerol + Phosphate  (cytosol)
   Genes: WP_065303197.1

55. Alcohol dehydrogenase (butanol), EC 1.1.1, 1.1.1.-
   NAD+ + Butanol <-> Butanal + H+ + NADH  (cytosol)
   Genes: WP_065303713.1

56. Aldehyde dehydrogenase (butanal, NAD)
   Butanal + H2O + NAD+ -> Butyrate (n-C4:0) + 2 H+ + NADH  (cytosol)
   Genes: WP_065303942.1

57. Acetyl-CoA:butyrate-CoA transferase, EC 2.8.3.8
   Acetyl-CoA + Butyrate (n-C4:0) -> Acetate + Butanoyl-CoA  (cytosol)
   Genes: WP_065303534.1

58. Fatty acid oxidation (Butanoyl-CoA )
   Butanoyl-CoA + FAD + H2O + NAD+ -> Acetoacetyl-CoA + FADH2 + H+ + NADH  (cytosol)
   Genes: WP_014230439.1 and WP_065302762.1

59. Aldehyde dehydrogenase (propanal, NADP)
   H2O + NADP+ + Propanal -> 2 H+ + NADPH + Propionate (n-C3:0)  (cytosol)
   Genes: WP_014231945.1

60. Acetate-CoA ligase (ADP-forming), EC 6.2.1.13
   ATP + CoA + Propionate (n-C3:0) -> ADP + Phosphate + Propanoyl-CoA  (cytosol)
   Genes: WP_065302979.1

61. 2-methylcitrate synthase, EC 2.3.3.5
   H2O + Oxaloacetate + Propanoyl-CoA -> 2-Methylcitrate + CoA + H+  (cytosol)
   Genes: WP_065302459.1

62. 2-methylcitrate dehydratase, EC 4.2.1.79
   2-Methylcitrate -> Cis-2-Methylaconitate + H2O  (cytosol)

63. 2-methylisocitrate dehydratase, EC 4.2.1.99
   Cis-2-Methylaconitate + H2O <-> Methylisocitrate  (cytosol)
   Genes: WP_065302460.1 or WP_065302855.1

64. Phosphate acetyltransferase, EC 2.3.1.8
   Phosphate + Propanoyl-CoA -> CoA + Propanoyl phosphate  (cytosol)
   Genes: WP_014232520.1 or WP_065303776.1

65. Propionate kinase, EC 2.7.2.15
   ADP + Propanoyl phosphate <-> ATP + Propionate (n-C3:0)  (cytosol)
   Genes: WP_065303712.1

66. Allantoate amidohydrolase, EC 3.5.3.9
   Allantoate + 2 H+ + 2 H2O -> CO2 + 2 Ammonium + (-)-Ureidoglycolate  (cytosol)
   Genes: WP_065302550.1

67. L-fucose isomerase, EC 5.3.1.3
   D Arabinose <-> D-Ribulose  (cytosol)
   Genes: WP_065302877.1 or WP_065303716.1

68. L-arabinose isomerase, EC 5.3.1.4
   L-Arabinose <-> L-Ribulose  (cytosol)
   Genes: WP_020335001.1

69. L-ribulokinase (L-ribulose), EC 2.7.1.16
   ATP + L-Ribulose -> ADP + H+ + L-Ribulose 5-phosphate  (cytosol)
   Genes: WP_065303160.1

70. L-ribulose-phosphate 4-epimerase, EC 5.1.3.4
   L-Ribulose 5-phosphate <-> D-Xylulose 5-phosphate  (cytosol)
   Genes: WP_167351929.1

71. Arginine deiminase, EC 3.5.3.6
   L-Arginine + H2O -> L-Citrulline + Ammonium  (cytosol)
   Genes: WP_014233061.1

72. L-ascorbate 6-phosphate lactonase, EC 3.1.1.-
   L-ascorbate-6-phosphate + H2O -> 3-keto-L-gulonate-6-phosphate + H+  (cytosol)
   Genes: WP_167351931.1

73. 3-keto-L-gulonate 6-phosphate decarboxylase, EC 4.1.1.85
   3-keto-L-gulonate-6-phosphate + H+ -> CO2 + L-Xylulose 5-phosphate  (cytosol)

74. L-xylulose 5-phosphate 3-epimerase, EC 5.1.3.22
   L-Xylulose 5-phosphate -> L-Ribulose 5-phosphate  (cytosol)
   Genes: WP_167351929.1

75. 6-phospho-beta-glucosidase
   H2O + 6pgg c -> D-Glucose 6-phosphate + D-Glucose  (cytosol)
   Genes: WP_065303315.1

76. 3,5-cyclic-nucleotide phosphodiesterase
   H2O + Cyclic diguanosine monophosphate -> H+ + 5-Phosphoguanylyl(3->5)guanosine  (cytosol)
   Genes: WP_014231495.1 or WP_065301820.1 or WP_065301923.1 or WP_065302113.1 or WP_065302509.1 or WP_065302833.1 or WP_065302902.1 or WP_065303435.1 or WP_065303925.1 or WP_065303967.1

77. Diacetylchitobiose-6-phosphate hydrolase
   Diacetylchitobiose-6-phosphate + H2O -> N-Acetyl-D-glucosamine + N-Acetyl-D-glucosamine 6-phosphate  (cytosol)

78. D(-)-tartrate dehydratase, EC 4.2.1.81
   D-tartrate -> H2O + Oxaloacetate  (cytosol)
   Genes: WP_014232353.1

79. L-fucose isomerase, EC 5.3.1.3
   L-Fucose <-> L-fuculose  (cytosol)
   Genes: WP_065303716.1

80. L-fuculokinase, EC 2.7.1.51
   ATP + L-fuculose -> ADP + L-Fuculose 1-phosphate + H+  (cytosol)
   Genes: WP_065303715.1

81. Beta-fructofuranosidase, EC 3.2.1.26
   H2O + Sucrose 6-phosphate -> D-Fructose + D-Glucose 6-phosphate  (cytosol)
   Genes: WP_065302249.1

82. Fructose-1-phosphate kinase, EC 2.7.1.56
   ATP + D-Fructose 1-phosphate -> ADP + D-Fructose 1,6-bisphosphate + H+  (cytosol)
   Genes: WP_065303646.1

83. Glycerol-2-phosphate phosphatase, EC 3.1.3.19
   Glycerol 2-phosphate + H2O -> Glycerol + Phosphate  (cytosol)
   Genes: WP_014230926.1

84. Aldose-1-epimerase, EC 5.1.3.3
   Beta D-Galactose -> D-Galactose  (periplasm)
   Genes: WP_065303998.1 or WP_065304010.1

85. A-galactosidase (melibiose), EC 3.2.1.22
   H2O + Melibiose -> D-Galactose + D-Glucose  (cytosol)
   Genes: WP_065302200.1 or WP_065302648.1 or WP_065303680.1

86. Galactokinase, EC 2.7.1.6
   ATP + D-Galactose <-> ADP + Alpha-D-Galactose 1-phosphate + H+  (cytosol)
   Genes: WP_065303795.1

87. Galactitol-1-phosphate dehydrogenase, EC 1.1.1.251, 1.1.1.
   Galactitol 1-phosphate + NAD+ <-> H+ + NADH + D-Tagatose 6-phosphate  (cytosol)

88. Phosphofructokinase, EC 2.7.1.56
   ATP + D-Tagatose 6-phosphate -> ADP + H+ + D-Tagatose 1,6-biphosphate  (cytosol)
   Genes: WP_014233238.1 or WP_065303646.1

89. Gluconokinase, EC 2.7.1.12
   ATP + D-Gluconate -> 6-Phospho-D-gluconate + ADP + H+  (cytosol)
   Genes: WP_014230460.1 or WP_014234025.1

90. Glucuronate isomerase (D-glucuronate), EC 5.3.1.12
   D-Glucuronate <-> D-Fructuronate  (cytosol)
   Genes: WP_065302335.1

91. Mannonate oxidoreductase, EC 1.1.1.57
   D-Mannonate + NAD+ <-> D-Fructuronate + H+ + NADH  (cytosol)
   Genes: WP_065302336.1

92. Glucuronate isomerase (D-galacturonate), EC 5.3.1.12
   D-Galacturonate <-> D-Tagaturonate  (cytosol)
   Genes: WP_065302335.1

93. Hydroxypyruvate isomerase, EC 5.3.1.22
   Hydroxypyruvate <-> 2-Hydroxy-3-oxopropanoate  (cytosol)
   Genes: WP_065303428.1

94. Tartronate semialdehyde reductase, EC 1.1.1.60
   2-Hydroxy-3-oxopropanoate + H+ + NADH <-> (R)-Glycerate + NAD+  (cytosol)
   Genes: WP_014233917.1 or WP_065303940.1

95. Hydroxypyruvate reductase (NADH), EC 1.1.1.81
   H+ + Hydroxypyruvate + NADH -> (R)-Glycerate + NAD+  (cytosol)
   Genes: WP_065302914.1 or WP_065302988.1

96. Hydroxypyruvate reductase (NADPH), EC 1.1.1.81
   H+ + Hydroxypyruvate + NADPH -> (R)-Glycerate + NADP+  (cytosol)
   Genes: WP_065302988.1

97. Ketoinositol reductase
   Myo-Inositol + NADP+ <-> H+ + NADPH + 2-Inosose  (cytosol)
   Genes: WP_014234524.1

98. B-galactosidase, EC 3.2.1.23
   H2O + Lactose -> D-Galactose + D-Glucose  (cytosol)
   Genes: WP_081281039.1

99. Lyxose isomerase, EC 5.3.1.-
   L-Lyxose -> L-Xylulose  (cytosol)
   Genes: WP_065296401.1

100. L-xylulokinase, EC 2.7.1.53
   ATP + L-Xylulose -> ADP + H+ + L-Xylulose 5-phosphate  (cytosol)
   Genes: WP_065303160.1

101. 2-O-alpha-mannosyl-6-phosphate-D-glycerate hydrolase, EC 3.2.1.170
   H2O + 2(alpha-D-Mannosyl-6-phosphate)-D-glycerate -> (R)-Glycerate + D-Mannose 6-phosphate  (cytosol)

102. Mannose 6-phosphate phosphatase
   H2O + D-Mannose 6-phosphate -> D-Mannose + Phosphate  (cytosol)
   Genes: WP_065303197.1

103. Hexokinase (D-mannose:ATP), EC 2.7.1.7
   ATP + D-Mannose -> ADP + H+ + D-Mannose 6-phosphate  (cytosol)

104. Phosphomannomutase, EC 5.4.2.8
   D-Mannose 1-phosphate <-> D-Mannose 6-phosphate  (cytosol)
   Genes: WP_065302851.1 or WP_065303855.1

105. Methylmalonyl-CoA mutase
   Succinyl-CoA -> (S)-Methylmalonyl-CoA  (cytosol)

106. D-mannonate hydrolyase, EC 4.2.1.8
   D-Mannonate -> 2-Dehydro-3-deoxy-D-gluconate + H2O  (cytosol)
   Genes: WP_065302338.1

107. 2-dehydro-3-deoxygluconokinase, EC 2.7.1.45
   2-Dehydro-3-deoxy-D-gluconate + ATP -> 2-Dehydro-3-deoxy-D-gluconate 6-phosphate + ADP + H+  (cytosol)
   Genes: WP_065303202.1

108. 2-Oxobutanoate formate lyase, EC 2.3.1.54
   2-Oxobutanoate + CoA -> Formate + Propanoyl-CoA  (cytosol)
   Genes: WP_014231297.1 or WP_020332855.1 or WP_065301970.1 or (WP_014231297.1 and WP_020332855.1) or (WP_014231297.1 and WP_065301970.1) or (WP_014231297.1 and WP_020332855.1 and WP_065301970.1)

109. Phenylacetate-CoA ligase, EC 6.2.1.30
   ATP + CoA + Phenylacetic acid -> AMP + Phenylacetyl-CoA + Diphosphate  (cytosol)
   Genes: WP_065303442.1

110. Ring 1,2-phenylacetyl-CoA epoxidase (NADPH)
   H+ + NADPH + O2 + Phenylacetyl-CoA -> H2O + NADP+ + Ring 1,2-epoxyphenylacetyl-CoA  (cytosol)
   Genes: WP_020335225.1

111. Ring 1,2-epoxyphenylacetyl-CoA isomerase (oxepin-CoA forming)
   Ring 1,2-epoxyphenylacetyl-CoA <-> 2-oxepin-2(3H)-ylideneacetyl-CoA  (cytosol)

112. Oxepin-CoA hydrolase/ 3-oxo-5,6-dehydrosuberyl-CoA semialdehyde dehydrogenase (NADP+)
   2-oxepin-2(3H)-ylideneacetyl-CoA + 2 H2O + NADP+ -> 3-oxo-5,6-dehydrosuberyl-CoA + 2 H+ + NADPH  (cytosol)

113. 3-oxo-5,6-dehydrosuberyl-CoA thiolase, EC 2.3.1.223
   3-oxo-5,6-dehydrosuberyl-CoA + CoA -> 2,3-dehydroadipyl-CoA + Acetyl-CoA  (cytosol)
   Genes: WP_065303378.1

114. 2,3-dehydroadipyl-CoA hydratase, EC 4.2.1.17
   2,3-dehydroadipyl-CoA + H2O <-> (3S)-3-Hydroxyadipyl-CoA  (cytosol)
   Genes: WP_014230439.1 or WP_065302723.1 or WP_065303461.1

115. 3-hydroxyadipyl-CoA dehydrogenase (NAD+), EC 1.1.1.35
   (3S)-3-Hydroxyadipyl-CoA + NAD+ <-> H+ + NADH + 3-Oxoadipyl-CoA  (cytosol)

116. Acetyl-CoA:acetoacetyl-CoA transferase, EC 2.8.3.8
   Acetoacetate + Acetyl-CoA -> Acetoacetyl-CoA + Acetate  (cytosol)
   Genes: WP_065303534.1

117. Acetyl-CoA:hexanoate-CoA transferase, EC 2.8.3.8
   Acetyl-CoA + Hexanoate (n-C6:0) -> Acetate + Hexanoyl-CoA (n-C6:0CoA)  (cytosol)
   Genes: WP_065303534.1

118. Phosphoglycolate phosphatase, EC 3.1.3.18
   2-Phosphoglycolate + H2O -> Glycolate + Phosphate  (cytosol)
   Genes: WP_065301799.1 or WP_065302958.1 or WP_065303786.1

119. Glycolate oxidase
   Glycolate + Menaquinone 8 -> Glyoxylate + Menaquinol 8  (cytosol)
   Genes: WP_065302239.1

120. Phosphopentomutase, EC 5.4.2, 5.4.2.2, 5.4.2.7
   Alpha-D-Ribose 1-phosphate <-> Alpha-D-Ribose 5-phosphate  (cytosol)
   Genes: WP_065297323.1 or WP_065302851.1 or WP_065303855.1

121. Ribose 5-phosphate phosphatase
   H2O + Alpha-D-Ribose 5-phosphate -> Phosphate + D-Ribose  (cytosol)
   Genes: WP_065303197.1

122. Ribokinase, EC 2.7.1.15
   ATP + D-Ribose -> ADP + H+ + Alpha-D-Ribose 5-phosphate  (cytosol)
   Genes: WP_065298917.1

123. Phosphopentomutase 2 (deoxyribose), EC 5.4.2.7
   2-Deoxy-D-ribose 1-phosphate <-> 2-Deoxy-D-ribose 5-phosphate  (cytosol)
   Genes: WP_065297323.1

124. Deoxyribose-phosphate aldolase, EC 4.1.2.4
   2-Deoxy-D-ribose 5-phosphate -> Acetaldehyde + Glyceraldehyde 3-phosphate  (cytosol)
   Genes: WP_014232867.1

125. Phenylpropanoate Dioxygenase, EC 1.14.12.19
   H+ + NADH + O2 + Phenylpropanoate -> Cis-3-(3-carboxyethyl)-3,5-cyclohexadiene-1,2-diol + NAD+  (cytosol)
   Genes: (WP_014231690.1 and WP_020333183.1 and WP_065302564.1) or (WP_014231690.1 and WP_020333184.1 and WP_065302564.1) or (WP_014231690.1 and WP_020333183.1 and WP_020333184.1 and WP_065302564.1)

126. 2,3-dihydroxyphenylpropionate dehydrogenase, EC 1.3.1.87
   Cis-3-(3-carboxyethyl)-3,5-cyclohexadiene-1,2-diol + NAD+ -> 3-(2,3-Dihydroxyphenyl)propanoate + H+ + NADH  (cytosol)
   Genes: WP_020333181.1

127. L-rhamnose isomerase, EC 5.3.1.14
   L-Rhamnose <-> L-Rhamnulose  (cytosol)
   Genes: WP_065296401.1

128. Rhamnulokinase, EC 2.7.1.5
   ATP + L-Rhamnulose -> ADP + H+ + L-Rhamnulose 1-phosphate  (cytosol)
   Genes: WP_065302004.1

129. Sucrose hydrolyzing enzyme, EC 3.2.1.48
   H2O + Sucrose -> D-Fructose + D-Glucose  (cytosol)
   Genes: WP_065302249.1

130. Trehalose-6-phosphate hydrolase, EC 3.2.1.93
   H2O + Alpha,alpha'-Trehalose 6-phosphate -> D-Glucose 6-phosphate + D-Glucose  (cytosol)
   Genes: WP_065302048.1

131. UDP-N-acetyl-D-galactosamine pyrophosphohydrolase (periplasm), EC 3.6.1.45
   H2O + UDP-N-acetyl-D-galactosamine -> N-Acetyl-D-galactosamine 1-phosphate + 2 H+ + UMP  (periplasm)
   Genes: WP_167351921.1

132. UDP-N-acetyl-D-glucosamine pyrophosphohydrolase (periplasm), EC 3.6.1.45
   H2O + UDP-N-acetyl-D-glucosamine -> N-Acetyl-D-glucosamine 1-phosphate + 2 H+ + UMP  (periplasm)
   Genes: WP_167351921.1

133. UDPgalactose pyrophosphohydrolase, EC 3.6.1.45
   H2O + UDPgalactose -> Alpha-D-Galactose 1-phosphate + 2 H+ + UMP  (periplasm)
   Genes: WP_167351921.1

134. UDPglucose pyrophosphohydrolase, EC 3.6.1.9
   H2O + UDPglucose -> D-Glucose 1-phosphate + 2 H+ + UMP  (periplasm)
   Genes: WP_167351921.1

135. UDP-D-glucuronate pyrophosphohydrolase (periplasm)
   H2O + UDP-D-glucuronate -> D-Glucuronate 1-phosphate + 2 H+ + UMP  (periplasm)
   Genes: WP_167351921.1

136. Xylose isomerase, EC 5.3.1.5
   D-Xylose <-> D-Xylulose  (cytosol)

137. Xylulokinase, EC 2.7.1.17
   ATP + D-Xylulose -> ADP + H+ + D-Xylulose 5-phosphate  (cytosol)
   Genes: WP_065303160.1 or WP_065303787.1

138. Gamma-glutamyl-gamma aminobutyric acid dehydrogenase, EC 1.2.1.-
   Gamma-glutamyl-gamma-butyraldehyde + H2O + NADP+ <-> Gamma-glutamyl-gamma aminobutyric acid + 2 H+ + NADPH  (cytosol)
   Genes: WP_065302408.1

139. Gamma-glutamyl-gamma-aminobutyric acid hydrolase, EC 3.5.1.94
   Gamma-glutamyl-gamma aminobutyric acid + H2O -> 4-Aminobutanoate + L-Glutamate  (cytosol)
   Genes: WP_014232025.1

140. Gamma glutamyl putrescine synthase, EC 6.3.1.11
   ATP + L-Glutamate + Putrescine -> ADP + Gamma-glutamyl-putrescine + H+ + Phosphate  (cytosol)
   Genes: WP_014232026.1

141. Gamma glutamyl putrescine oxidase
   Gamma-glutamyl-putrescine + H2O + O2 -> Gamma-glutamyl-gamma-butyraldehyde + Hydrogen peroxide + Ammonium  (cytosol)
   Genes: WP_065302409.1

Subsystem: Alternate Carbon Metabolism